121114_Recon2betaRecon (opencobra/cobratoolbox): Transport, peroxisomal
Organism: Homo sapiens
126 reactions and 6 genes.

1. acetoacetate intracellular transport unknown mechanism (ACACtx)
   acetoacetate [cytosol] ⇌ acetoacetate [peroxisome]
   Note: unknown mechanism NJ

2. acetaldehyde peroxisomal diffusion (ACALDtx)
   acetaldehyde [peroxisome] ⇌ acetaldehyde [cytosol]

3. intracellular transport (peroxisome) (ADHAPtx)
   acyl-dihydroxyacetone phosphate [cytosol] ⇌ acyl-dihydroxyacetone phosphate [peroxisome]
   Note: unknown mechanism, presumptive "diffusion" - based on simulation/gap filling NJ

4. ADP transporter, peroxisomal (ADPtx)
   ADP [cytosol] ⇌ ADP(3-) [peroxisome]
   Note: most likely NOT physiological - detailed information about the peroxisomal transporters has not yet been achieved - this transport is most likely dependent on a concomitant energy consuming reaction (human ABC peroxisomal transporters: PEX family - check in future for new research articles describing biochemistry and stoichiometry) NJ

5. fatty acid intracellular transport (ADRNCOAtx)
   adrenyl coenzyme A [cytosol] ⇌ adrenyl coenzyme A [peroxisome]
   Note: interaction between peroxisomes and ER (some enzymes on the outer membrane) NJ

6. alkyl glycerol phosphate transport (AGPex)
   1-alkyldihydroxyacetone phosphate [cytosol] ⇌ 1-alkyldihydroxyacetone phosphate [peroxisome]
   Note: for alkly glycerol phosphate reductase (transmembrane rxn) - in homo sapiens glycerolipid metabolism NJ

7. AKG transporter, peroxisome (AKGtp)
   2-Oxoglutarate [cytosol] ⇌ 2-oxoglutarate(2-) [peroxisome]
   Note: unknown mechanism NJ

8. Active transport (r1148)
   2-Oxoglutarate [cytosol] + isocitrate(3-) [peroxisome] ⇌ Isocitrate [cytosol] + 2-oxoglutarate(2-) [peroxisome]
   Evidence: PMID 14598172, 16919238, 17173541, 18406340, 8132483

9. Mitochondrial Carrier (MC) TCDB:2.A.29.7.2 (r1147)
   2-Oxoglutarate [cytosol] + Isocitrate [mitochondrion] ⇌ 2-Oxoglutarate [mitochondrion] + Isocitrate [cytosol]
   Evidence: PMID 14598172, 16919238, 17173541, 18406340, 8132483

10. AMP transporter, peroxisome (AMPtp)
   AMP [cytosol] ⇌ AMP [peroxisome]
   Note: "diffusion" NJ

11. fatty acid intracellular transport (ARACHCOAtx)
   arachidyl coenzyme A [cytosol] ⇌ arachidyl coenzyme A [peroxisome]
   Note: interaction between peroxisomes and ER (some enzymes on the outer membrane) NJ

12. fatty acid intracellular transport (ARACHDCOAtx)
   arachidonoyl-CoA(4-) [cytosol] ⇌ arachidonoyl-CoA(4-) [peroxisome]
   Note: interaction between peroxisomes and ER (some enzymes on the outer membrane) NJ

13. D-aspartate transport, peroxisomal (ASPDxt)
   D-aspartate(1-) [peroxisome] ⇌ D-aspartate(1-) [cytosol]

14. ATP transporter, peroxisomal (ATPtx)
   ATP(4-) [cytosol] ⇌ ATP(4-) [peroxisome]
   Note: most likely NOT physiological - detailed information about the peroxisomal transporters has not yet been achieved - this transport is most likely dependent on a concomitant energy consuming reaction (human ABC peroxisomal transporters: PEX family - check in future for new research articles describing biochemistry and stoichiometry) NJ

15. fatty acid intracellular transport (C226COAtx)
   cervonyl coenzyme A [cytosol] ⇌ cervonyl coenzyme A [peroxisome]
   Note: interaction between peroxisomes and ER (some enzymes on the outer membrane) NJ

16. fatty acid intracellular transport (CLPNDCOAtx)
   clupanodonyl CoA [cytosol] ⇌ clupanodonyl CoA [peroxisome]
   Note: interaction between peroxisomes and ER (some enzymes on the outer membrane) NJ

17. CO2 peroxisomal transport (CO2tp)
   CO2 [cytosol] ⇌ CO2 [peroxisome]

18. coenzyme A transport, peroxisomal (COAtp)
   CoA [cytosol] ⇌ CoA [peroxisome]

19. carnitine transport peroxisome to mitochondria (CRNtx)
   4,8-dimethylnonanoyl carnitine [peroxisome] ⇌ 4,8 dimethylnonanoyl carnitine [mitochondrion]
   Evidence: PMID 12814641, 15464416
   Note: mechanism not currently elucidated NJ

20. fatty acid intracellular transport (DCSPTN1COAtx)
   docosa-4,7,10,13,16-pentaenoyl coenzyme A [cytosol] ⇌ docosa-4,7,10,13,16-pentaenoyl coenzyme A [peroxisome]
   Note: interaction between peroxisomes and ER (some enzymes on the outer membrane) NJ

21. bile acid intracellular transport (DGCHOLtx)
   glycochenodeoxycholate [peroxisome] ⇌ glycochenodeoxycholate [cytosol]
   Note: unknown mechanism, however bile acids need to be secreted out of the cell NJ

22. lipid, flip-flop intracellular transport (DHCHOLESTANATEtm)
   3alpha,7alpha-Dihydroxy-5beta-cholestanate [mitochondrion] ⇌ 3alpha,7alpha-Dihydroxy-5beta-cholestanate [peroxisome]
   Evidence: PMID 12840657
   Note: cholesterol precursor, transport by "diffusion" -> actually beleived to be flip-flop mechanism (PMID: 12840657). NJ

23. ATP-binding Cassette (ABC) TCDB:3.A.1.203.1 (r2518)
   H2O [cytosol] + ATP(4-) [cytosol] + 3alpha,7alpha-Dihydroxy-5beta-cholestanate [cytosol] ⇌ ADP [cytosol] + H+ [cytosol] + phosphate [cytosol] + 3alpha,7alpha-Dihydroxy-5beta-cholestanate [peroxisome]
   Evidence: PMID 17173541

24. ethanol reversible peroxisomal transport (ETOHtx)
   ethanol [cytosol] ⇌ ethanol [peroxisome]

25. FADH2 transporter, peroxisomal (FADH2tx)
   FADH2(2-) [cytosol] ⇌ FADH2(2-) [peroxisome]
   Note: most likely NOT physiological - detailed information about the peroxisomal transporters has not yet been achieved - this transport is most likely dependent on a concomitant energy consuming reaction (human ABC peroxisomal transporters: PEX family - check in future for new research articles describing biochemistry and stoichiometry) NJ

26. FAD transporter, peroxisomal (FADtx)
   FAD [cytosol] ⇌ FAD [peroxisome]
   Note: most likely NOT physiological - detailed information about the peroxisomal transporters has not yet been achieved - this transport is most likely dependent on a concomitant energy consuming reaction (human ABC peroxisomal transporters: PEX family - check in future for new research articles describing biochemistry and stoichiometry) NJ

27. formyl coa transport (FORMCOAtx)
   formyl-CoA(4-) [peroxisome] ⇌ formyl-CoA(4-) [cytosol]
   Note: unknown mechanism see Verhoeven 11591435 and clayton 11356171 - added for peroxisomal oxidation of fatty acids NJ

28. lipid, flip-flop intracellular transport (FRDPtc)
   farnesyl pyrophosphate(3-) [peroxisome] ⇌ Farnesyl diphosphate [cytosol]
   Evidence: PMID 12840657, 14713247, 12121718
   Note: cholesterol precursor, transport by "diffusion" -> actually beleived to be flip-flop mechanism (PMID: 12840657). See also Krisans (PMID: 14713247, PMID: 12121718) for synthesis of cholesterol pathway (why FRDP needs to be transported between ER and peroxisome) NJ

29. lipid, flip-flop intracellular transport (FRDPtr)
   farnesyl pyrophosphate(3-) [peroxisome] ⇌ Farnesyl diphosphate [endoplasmic reticulum]
   Evidence: PMID 12121718, 12840657, 14713247
   Note: cholesterol precursor, transport by "diffusion" -> actually beleived to be flip-flop mechanism (PMID: 12840657). See also Krisans (PMID: 14713247, PMID: 12121718) for synthesis of cholesterol pathway (why FRDP needs to be transported between ER and peroxisome) NJ

30. bile acid intracellular transport (GCHOLAtx)
   glycocholate [peroxisome] ⇌ glycocholate [cytosol]
   Note: unknown mechanism, however bile acids need to be secreted out of the cell NJ

31. glyoxylate transport, peroxisomal (GLXtp)
   glyoxylate [cytosol] ⇌ glyoxylate [peroxisome]
   Evidence: PMID 15240345

32. glycolate transport into peroxisome (GLYCLTtp)
   glycolate [cytosol] → glycolate [peroxisome]
   Evidence: PMID 15240345

33. glycine passive transport to peroxisome (GLYtp)
   Glycine [cytosol] ⇌ glycine [peroxisome]
   Evidence: PMID 15240345

34. hydrogen peroxide peroxisomal transport via diffusion (H2O2tp)
   Hydrogen peroxide [cytosol] ⇌ Hydrogen peroxide [peroxisome]
   Evidence: PMID 2989289

35. H2O transport, peroxisomal (H2Otp)
   H2O [cytosol] ⇌ H2O [peroxisome]

36. hdd2coa intracellular transport (HDD2COAtx)
   trans-Hexadec-2-enoyl-CoA [cytosol] ⇌ (E)-hexadec-2-enoyl-CoA(4-) [peroxisome]
   Note: unknown mechanism NJ

37. fatty acid intracellular transport (HEXCCOAtx)
   Hexacosanoyl-CoA (n-C26:0CoA) [cytosol] ⇌ Hexacosanoyl-CoA (n-C26:0CoA) [peroxisome]
   Note: interaction between peroxisomes and ER (some enzymes on the outer membrane) NJ

38. Hydroxymethylglutaryl-CoA reversible peroxisomal transport (HMGCOAtx)
   Hydroxymethylglutaryl-CoA [cytosol] ⇌ Hydroxymethylglutaryl-CoA [peroxisome]
   Evidence: PMID 14713247

39. hydroxypyruate transport, peroxisomal (HPYRtp)
   3-hydroxypyruvate [cytosol] ⇌ 3-hydroxypyruvate [peroxisome]
   Evidence: PMID 12185464

40. H transporter, peroxisome (Htx)
   H+ [cytosol] ⇌ H+ [peroxisome]

41. hypoxanthine diffusion in peroxisome (HXANtx)
   Hypoxanthine [cytosol] → Hypoxanthine [peroxisome]

42. Isopentenyl diphosphate transport (peroxisome) (IPDPtx), EC 5.3.3.2
   isopentenyl diphosphate(3-) [peroxisome] ⇌ Isopentenyl diphosphate [cytosol]
   Evidence: PMID 11111079

43. fatty acid intracellular transport (LGNCCOAtx)
   lignocericyl coenzyme A [cytosol] ⇌ lignocericyl coenzyme A [peroxisome]
   Note: interaction between peroxisomes and ER (some enzymes on the outer membrane) NJ

44. L-lysine transport, peroxisomal (irreversible) (LYStip)
   L-lysinium(1+) [cytosol] → L-lysinium(1+) [peroxisome]
   Evidence: PMID 6811962

45. NADH transporter, peroxisome (NADHtpu)
   NADH [cytosol] → NADH [peroxisome]
   Note: diffusion - but unidirectional uptake into ER (to avoid loops w/ NAD/NADP) NJ

46. NADPH transporter, peroxisome (NADPHtxu)
   NADPH [cytosol] → NADPH [peroxisome]
   Evidence: PMID 10521434
   Note: diffusion - unidirectional to avoid NADP/NAD loops w/ free hydrogens NJ

47. NADP transporter, peroxisome (NADPtxu)
   NADP+ [peroxisome] → NADP+ [cytosol]
   Evidence: PMID 10521434
   Note: diffusion - unidirectional to avoid NADP/NAD loops w/ potential for free H NJ

48. NAD transporter, peroxisome (NADtpu)
   NADH [peroxisome] → NADH [cytosol]
   Note: diffusion - but unidirectional uptake into peroxisome (to avoid loops w/ NAD/NADP) NJ

49. sodium transport via diffusion (perioxisome) (NAtx)
   Sodium [cytosol] ⇌ sodium(1+) [peroxisome]

50. ammonia peroxisomal transport (NH4tp)
   Ammonium [cytosol] ⇌ Ammonium [peroxisome]

51. fatty acid intracellular transport (NRVNCCOAtx)
   nervonyl coenzyme A [cytosol] ⇌ nervonyl coenzyme A [peroxisome]
   Note: interaction between peroxisomes and ER (some enzymes on the outer membrane) NJ

52. superoxide anion transport via diffusion (peroxisome) (O2Stx)
   superoxide [cytosol] ⇌ superoxide [peroxisome]
   Evidence: PMID 12939409

53. O2  transport, peroxisomal (O2tp)
   O2 [cytosol] ⇌ O2 [peroxisome]

54. fatty acid intracellular transport (OCCOAtx)
   Octanoyl-CoA (n-C8:0CoA) [cytosol] ⇌ Octanoyl-CoA (n-C8:0CoA) [peroxisome]
   Note: interaction between peroxisomes and ER (some enzymes on the outer membrane) NJ

55. fatty acid intracellular transport (ODECOAtx)
   Octadecenoyl-CoA (n-C18:1CoA) [cytosol] ⇌ oleoyl-CoA(4-) [peroxisome]
   Note: interaction between peroxisomes and ER (some enzymes on the outer membrane) NJ

56. oxalate transport out of peroxisome (OXAtp)
   oxalate(2-) [peroxisome] → oxalate(2-) [cytosol]
   Evidence: PMID 15240345

57. Phosphate transporter, peroxisome (PItx)
   phosphate [cytosol] ⇌ phosphate [peroxisome]

58. fatty acid intracellular transport (PMTCOAtx)
   Palmitoyl-CoA (n-C16:0CoA) [cytosol] ⇌ Palmitoyl-CoA (n-C16:0CoA) [peroxisome]
   Note: interaction between peroxisomes and ER (some enzymes on the outer membrane) NJ

59. Diphosphate transporter, peroxisome (PPItx)
   Diphosphate [cytosol] ⇌ Diphosphate [peroxisome]

60. pristanal peroxisomal transport (PRISTANALtx)
   Pristanal c [peroxisome] ⇌ Pristanal c [cytosol]
   Evidence: PMID 11591435
   Note: Mechanism not known, see PMID 11591435 for justification. NJ

61. prist peroxisomal transport (PRISTtx)
   pristanic acid [peroxisome] ⇌ pristanic acid [cytosol]
   Evidence: PMID 11591435
   Note: Mechanism not known, see PMID 11591435 for justification. NJ

62. fatty acid intracellular transport (Rtotaltp)
   R total [cytosol] ⇌ R total [peroxisome]
   Evidence: PMID 15590999
   Note: unknown mechanism for transport - carnitine transporter for malonyl CoA found in peroxisome, however transport of other, longer chain FA not yet discovered (PMID: 15590999)

63. Sarcosine transport (peroxisomal) (SARCStp)
   Sarcosine [cytosol] → sarcosine [peroxisome]

64. Sterol carrier protein 2 (SCP21x)
   phytanoyl-CoA(4-) [cytosol] ⇌ phytanoyl-CoA(4-) [peroxisome]
   Genes: SCP2
   Evidence: PMID 1703300
   Note: intracellular transport, mechanism details not presently known NJ

65. Sterol carrier protein 2 (SCP22x)
   4,8 dimethylnonanoyl-CoA [cytosol] ⇌ 4,8 dimethylnonanoyl-CoA [peroxisome]
   Genes: SCP2
   Evidence: PMID 1703300
   Note: intracellular transport, mechanism details not presently known NJ

66. L-serine transport, peroxisomal (SERtp)
   L-serine [cytosol] ⇌ L-serine [peroxisome]
   Evidence: PMID 10347152

67. fatty acid intracellular transport (STCOAtx)
   Stearoyl-CoA (n-C18:0CoA) [cytosol] ⇌ Stearoyl-CoA (n-C18:0CoA) [peroxisome]
   Note: interaction between peroxisomes and ER (some enzymes on the outer membrane) NJ

68. succinate transporter, peroxisome (SUCCtp)
   Succinate [cytosol] ⇌ Succinate [peroxisome]
   Note: unknown mechanism NJ

69. bile acid intracellular transport (TCHOLAtx)
   taurocholate [peroxisome] ⇌ taurocholic acid [cytosol]
   Note: unknown mechanism, however bile acids need to be secreted out of the cell NJ

70. bile acid intracellular transport (TDCHOLAtx)
   taurochenodeoxycholate [peroxisome] ⇌ taurochenodeoxycholate [cytosol]
   Note: unknown mechanism, however bile acids need to be secreted out of the cell NJ

71. fatty acid intracellular transport (TETHEX3COAtx)
   tetracosahexaenoyl coenzyme A [cytosol] ⇌ tetracosahexaenoyl coenzyme A [peroxisome]
   Note: interaction between peroxisomes and ER (some enzymes on the outer membrane) NJ

72. fatty acid intracellular transport (TETPENT3COAtx)
   tetracosapentaenoyl coenzyme A, n-3 [cytosol] ⇌ tetracosapentaenoyl coenzyme A, n-3 [peroxisome]
   Note: interaction between peroxisomes and ER (some enzymes on the outer membrane) NJ

73. fatty acid intracellular transport (TETPENT6COAtx)
   tetracosapentaenoyl coenzyme A, n-6 [cytosol] ⇌ tetracosapentaenoyl coenzyme A, n-6 [peroxisome]
   Note: interaction between peroxisomes and ER (some enzymes on the outer membrane) NJ

74. fatty acid intracellular transport (TETTET6COAtx)
   tetracosatetraenoyl coenzyme A [cytosol] ⇌ tetracosatetraenoyl coenzyme A [peroxisome]
   Note: interaction between peroxisomes and ER (some enzymes on the outer membrane) NJ

75. lipid, flip-flop intracellular transport (THCHOLSTOICtm)
   3alpha,7alpha,12alpha-Trihydroxy-5beta-cholestanoate [mitochondrion] ⇌ 3alpha,7alpha,12alpha-Trihydroxy-5beta-cholestanoate [peroxisome]
   Evidence: PMID 12840657
   Note: cholesterol precursor, transport by "diffusion" -> actually beleived to be flip-flop mechanism (PMID: 12840657). NJ

76. ATP-binding Cassette (ABC) TCDB:3.A.1.203.1 (r2517)
   H2O [cytosol] + ATP(4-) [cytosol] + 3alpha,7alpha,12alpha-Trihydroxy-5beta-cholestanoate [cytosol] ⇌ ADP [cytosol] + H+ [cytosol] + phosphate [cytosol] + 3alpha,7alpha,12alpha-Trihydroxy-5beta-cholestanoate [peroxisome]
   Evidence: PMID 17173541

77. 2,3,4,5-Tetrahydropyridine-2-carboxylate transport, peroxisomal (THP2Ctp)
   1-piperideine-6-carboxylate [cytosol] ⇌ 1-piperideine-6-carboxylate [peroxisome]

78. fatty acid intracellular transport (TMNDNCCOAtx)
   timnodonyl coenzyme A [cytosol] ⇌ timnodonyl coenzyme A [peroxisome]
   Note: interaction between peroxisomes and ER (some enzymes on the outer membrane) NJ

79. urate export from peroxisome (URATEtx)
   Urate [peroxisome] → Urate [cytosol]

80. xanthine diffusion in peroxisome (XANtx)
   Xanthine [cytosol] → Xanthine [peroxisome]

81. Neurotransmitter:Sodium Symporter (NSS) TCDB:2.A.22.3.3 (r0934)
   Taurine [cytosol] → taurine [peroxisome]
   Evidence: PMID 11023036, 12739169, 12856180, 12883891, 1554704, 18021224, 4553030, 793184, 8725559, 8781017

82. MCT 1 Transport reaction (r0954)
   (R)-mevalonate [cytosol] ⇌ (R)-mevalonate [peroxisome]
   Evidence: PMID 17180682

83. Postulated transport reaction (r0988)
   lanosterol [endoplasmic reticulum] → lanosterol [peroxisome]
   Evidence: PMID 11023036, 12739169, 12856180, 12883891, 1554704, 18021224, 4553030, 793184, 8725559, 8781017

84. Postulated transport reaction (r1012)
   3alpha,7alpha-Dihydroxy-5beta-cholestanoyl-CoA [endoplasmic reticulum] + H2O [endoplasmic reticulum] + ATP(4-) [endoplasmic reticulum] → 3alpha,7alpha-Dihydroxy-5beta-cholestanoyl-CoA [peroxisome] + ADP(3-) [endoplasmic reticulum] + H+ [endoplasmic reticulum] + phosphate [endoplasmic reticulum]
   Evidence: PMID 12543708, 17034878

85. Postulated transport reaction (r1014)
   H2O [endoplasmic reticulum] + (25R)-3alpha,7alpha,12alpha-trihydroxy-5beta-cholestan-26-oyl-CoA(4-) [endoplasmic reticulum] + ATP(4-) [endoplasmic reticulum] → (25R)-3alpha,7alpha,12alpha-trihydroxy-5beta-cholestan-26-oyl-CoA(4-) [peroxisome] + ADP(3-) [endoplasmic reticulum] + H+ [endoplasmic reticulum] + phosphate [endoplasmic reticulum]
   Evidence: PMID 12543708, 17034878

86. Postulated transport reaction (r1019)
   chenodeoxycholoyl coenzyme a [peroxisome] ⇌ chenodeoxycholoyl coenzyme a [cytosol]
   Evidence: PMID 10884298, 6469982

87. Postulated transport reaction (r1292), EC 6.2.1.3
   Propanoyl-CoA [cytosol] ⇌ Propanoyl-CoA [peroxisome]
   Evidence: PMID 8584017

88. Free diffusion (r1428)
   Dihydroxyacetone phosphate [cytosol] ⇌ Dihydroxyacetone phosphate [peroxisome]
   Evidence: PMID 17045662

89. ATP-binding Cassette (ABC) TCDB:3.A.1.203.3 (r2497)
   H2O [cytosol] + ATP(4-) [cytosol] + arachidonate [cytosol] → ADP [cytosol] + H+ [cytosol] + phosphate [cytosol] + arachidonate [peroxisome]
   Evidence: PMID 18619829

90. ATP-binding Cassette (ABC) TCDB:3.A.1.203.3 (r2498)
   H2O [cytosol] + ATP(4-) [cytosol] + palmitate [cytosol] → ADP [cytosol] + H+ [cytosol] + phosphate [cytosol] + palmitate [peroxisome]
   Evidence: PMID 18619829

91. ATP-binding Cassette (ABC) TCDB:3.A.1.203.3 (r2499)
   H2O [cytosol] + ATP(4-) [cytosol] + Propanoyl-CoA [cytosol] → ADP [cytosol] + H+ [cytosol] + phosphate [cytosol] + Propanoyl-CoA [peroxisome]
   Evidence: PMID 18619829

92. ATP-binding Cassette (ABC) TCDB:3.A.1.203.3 (r2502)
   H2O [cytosol] + ATP(4-) [cytosol] + linoleic coenzyme A [cytosol] → ADP [cytosol] + H+ [cytosol] + phosphate [cytosol] + linoleic coenzyme A [peroxisome]
   Evidence: PMID 18619829

93. ATP-binding Cassette (ABC) TCDB:3.A.1.203.3 (r2503)
   H2O [cytosol] + ATP(4-) [cytosol] + arachidonoyl-CoA(4-) [cytosol] → ADP [cytosol] + H+ [cytosol] + phosphate [cytosol] + arachidonoyl-CoA(4-) [peroxisome]
   Evidence: PMID 18619829

94. Major Facilitator(MFS) TCDB:2.A.1.13.1 (r2516)
   H+ [peroxisome] + (S)-lactate [peroxisome] ⇌ H+ [cytosol] + (S)-lactate [cytosol]
   Evidence: PMID 12739169, 18305372

95. transport of palmitoylcoa into peroxisomes (C16txc)
   H2O [cytosol] + ATP(4-) [cytosol] + Palmitoyl-CoA (n-C16:0CoA) [cytosol] → ADP [cytosol] + H+ [cytosol] + phosphate [cytosol] + Palmitoyl-CoA (n-C16:0CoA) [peroxisome]
   Genes: ABCD1
   Evidence: PMID 18854420, 17039367
   Note: however palmitic acid is more favourable for mitochondrial beta oxidation

96. transport of acetylcarnitine from peroxisomes to cytosol (C2tcx)
   O-acetylcarnitine [peroxisome] ⇌ O-acetylcarnitine [cytosol]
   Genes: SLC25A20

97. transport of dimethylnonanoylcarnitine from peroxisomes to cytosol (C9BRxtc)
   4,8-dimethylnonanoyl carnitine [peroxisome] ⇌ 4,8-dimethylnonanoyl carnitine [cytosol]
   Genes: SLC25A20
   Note: mentioned in recon1 as SCP22x.  CACT activity has been reported in peroxisomes and they mediate transfer of acylcarnitine from peroxisomes to cytosol and then furher uptake into mitochondria.CACT are concentration dependant,uniport transporters acting in ping-pong mechanism. Synonym is CACT

98. transport of docosapentenoylcoa into peroxisomes. (DCSPTN1COAtxc)
   H2O [cytosol] + ATP(4-) [cytosol] + docosa-4,7,10,13,16-pentaenoyl coenzyme A [cytosol] → ADP [cytosol] + H+ [cytosol] + phosphate [cytosol] + docosa-4,7,10,13,16-pentaenoyl coenzyme A [peroxisome]
   Genes: ABCD1 and ABCD2
   Evidence: PMID 18854420
   Note: mentioned in recon1 as   DCSPTN1COAtx

99. transport of 13-docosenoylcoa into peroxisomes (DOCO13ECOAtxc)
   H2O [cytosol] + ATP(4-) [cytosol] + 13-docosenoylcoa [cytosol] → ADP [cytosol] + H+ [cytosol] + phosphate [cytosol] + 13-docosenoylcoa [peroxisome]
   Genes: ABCD1 and ABCD2
   Evidence: PMID 18854420

100. transport of behenoylcoa into peroxisomes (DOCOSCOAtxc)
   H2O [cytosol] + ATP(4-) [cytosol] + docosanoylcoa [cytosol] → ADP [cytosol] + H+ [cytosol] + phosphate [cytosol] + docosanoylcoa [peroxisome]
   Genes: ABCD1 and ABCD2
   Evidence: PMID 18854420

101. transport of lignocericyl coenzyme A from cytosol to peroxisome. (LGNCCOAtcx)
   H2O [cytosol] + ATP(4-) [cytosol] + lignocericyl coenzyme A [cytosol] → ADP [cytosol] + H+ [cytosol] + phosphate [cytosol] + lignocericyl coenzyme A [peroxisome]
   Genes: ABCD1 and ABCD2
   Evidence: PMID 17039367, 11248239, 18854420
   Note: 4 peroxisomal transporters have been identified. ABCD1,ABCD2,PMP69 and PMP70.all are ABC half transporters, role of only ABCD1 has been characterized in details.role of ABCD2 identified recently in PMID: 18854420

102. transport of nervonylcoa into peroxisomes (NRVNCCOAtxc)
   H2O [cytosol] + ATP(4-) [cytosol] + nervonyl coenzyme A [cytosol] → ADP [cytosol] + H+ [cytosol] + phosphate [cytosol] + nervonyl coenzyme A [peroxisome]
   Genes: ABCD1 and ABCD2
   Evidence: PMID 18854420

103. transport of phytanoylcoa from cytosol to peroxisomes. (SCP21cx)
   H2O [cytosol] + ATP(4-) [cytosol] + phytanoyl-CoA(4-) [cytosol] → ADP [cytosol] + H+ [cytosol] + phosphate [cytosol] + phytanoyl-CoA(4-) [peroxisome]
   Genes: ABCD3
   Evidence: PMID 11356164
   Note: already present in recon 1 but without coupled atp hydrolysis

104. transport of Stearoyl-CoA from cytosol to peroxisomes (STCOATxc)
   H2O [cytosol] + ATP(4-) [cytosol] + Stearoyl-CoA (n-C18:0CoA) [cytosol] → ADP [cytosol] + H+ [cytosol] + phosphate [cytosol] + Stearoyl-CoA (n-C18:0CoA) [peroxisome]
   Genes: ABCD1
   Note: mentioned in recon1 as  STCOAtx

105. transport of stearidonylcoa into peroxisomes. (STRDNCCOAtxc)
   H2O [cytosol] + ATP(4-) [cytosol] + stearidonyl coenzyme A [cytosol] → ADP [cytosol] + H+ [cytosol] + phosphate [cytosol] + stearidonyl coenzyme A [peroxisome]
   Genes: ABCD1

106. Lactate transport (LACLt)
   (S)-lactate [peroxisome] → (S)-lactate [cytosol]
   Note: for regeneration of nad in peroxisomes, for providing nad to the beta oxidation

107. Transport reaction for malate (MAL_Ltx)
   (S)-malate(2-) [peroxisome] ⇌ (S)-malate(2-) [cytosol]
   Evidence: PMID 17173541
   Note: added during gap-filling, no evidence for such a reaction. only assumed.

108. transport of NAD into peroxisome (NADtx)
   NAD+ [cytosol] ⇌ NAD+ [peroxisome]

109. carnitine-propcarnitine carrier, peroxisomal (CRNCAR3tp)
   L-Carnitine [cytosol] + propionyl-carnitine [peroxisome] → L-Carnitine [peroxisome] + propionyl-carnitine [cytosol]
   Note: copied from NCD's CRNCARtp NJ

110. Facilitated diffusion (r0999)
   L-Carnitine [cytosol] + L-palmitoylcarnitine [peroxisome] ⇌ L-palmitoylcarnitine [cytosol] + L-Carnitine [peroxisome]
   Evidence: PMID 14598172, 1735445, 18406340, 1988962, 2351134, 2355017, 6361812, 7892212, 8132483

111. Facilitated diffusion (r1006)
   L-Carnitine [peroxisome] + Malonyl-Carnitin [cytosol] → L-Carnitine [cytosol] + Malonyl-Carnitin [peroxisome]
   Evidence: PMID 14598172, 1735445, 18406340, 1988962, 2351134, 2355017, 6361812, 7892212, 8132483

112. carnitine-acetylcarnitine carrier, peroxisomal (CRNCARtp)
   L-Carnitine [cytosol] + O-acetylcarnitine [peroxisome] → O-acetylcarnitine [cytosol] + L-Carnitine [peroxisome]

113. esterification of butyrylcoa to butyrylcarnitine for transport (C4x)
   L-Carnitine + Butanoyl-CoA ⇌ CoA + butyryl carnitine  (peroxisome)
   Genes: CROT
   Evidence: PMID 11356164
   Note: crot shows activity for C6 to C10 fatty acylcoa, however some amont of activity for short chain fattyacylcoa also. The exit from peroxisomes can also be at the hexanoylcoa stage which is more frequently observed.however some levels of activity is also seen at the bytyrylcoa stage.

114. transport of bytyrylcarnitine from peroxisomes (C4tcx)
   butyryl carnitine [peroxisome] ⇌ butyryl carnitine [cytosol]
   Genes: SLC25A20
   Note: should be noted that shortchain acylcarnitines are freely permeable accross membrane

115. esterification of of hexanoylcoa for transport  into cytosol (C6COAt)
   L-Carnitine + Hexanoyl-CoA (n-C6:0CoA) ⇌ CoA + hexanoyl carnitine  (peroxisome)
   Genes: CROT

116. transport of hexanoylcarnitine into cytosol (C6CRNtcx)
   hexanoyl carnitine [peroxisome] ⇌ hexanoyl carnitine [cytosol]
   Genes: SLC25A20
   Note: short and medium chain acylcarnitines are also freely permeable accros the membrane.

117. reversible transport of  L-Carnitine in peroxisome (CRNrtx)
   L-Carnitine [cytosol] ⇌ L-Carnitine [peroxisome]
   Note: added during gap filling.

118. COT Facilitated diffusion (r0997)
   L-Carnitine [cytosol] + L-Octanoylcarnitine [peroxisome] → L-Carnitine [peroxisome] + L-Octanoylcarnitine [cytosol]
   Evidence: PMID 14598172, 1735445, 18406340, 1988962, 2351134, 2355017, 6361812, 7892212, 8132483

119. Facilitated diffusion (r1003)
   L-Carnitine [cytosol] + linoleic-Carnitine [peroxisome] → L-Carnitine [peroxisome] + linoleic-Carnitine [cytosol]
   Evidence: PMID 14598172, 1735445, 18406340, 1988962, 2351134, 2355017, 6361812, 7892212, 8132483

120. Facilitated diffusion (r1007)
   L-Carnitine [cytosol] + C20:4 carnitine [endoplasmic reticulum] ⇌ C20:4 carnitine [cytosol] + (R)-carnitine [endoplasmic reticulum]
   Evidence: PMID 14598172, 1735445, 18406340, 1988962, 2351134, 2355017, 6361812, 7892212, 8132483

121. pristcoa peroxisomal transport (PRISTCOAtx)
   pristanoyl coa [peroxisome] ⇌ pristanoyl coa [cytosol]
   Evidence: PMID 11591435
   Note: Mechanism not known, see PMID 11591435 for justification. NJ

122. transport of pristanoylcoa from cytosol to peroxisomes. (PRISTCOAtcx)
   H2O [cytosol] + ATP(4-) [cytosol] + pristanoyl coa [cytosol] → ADP [cytosol] + H+ [cytosol] + phosphate [cytosol] + pristanoyl coa [peroxisome]
   Genes: ABCD3
   Evidence: PMID 11356164

123. Postulated transport reaction (r0990)
   choloyl-CoA(4-) [peroxisome] ⇌ choloyl-CoA(4-) [cytosol]
   Evidence: PMID 10884298, 6469982

124. ATP-binding Cassette (ABC) TCDB:3.A.1.203.3 (r2501)
   H2O [cytosol] + ATP(4-) [cytosol] + choloyl-CoA(4-) [cytosol] → ADP [cytosol] + H+ [cytosol] + phosphate [cytosol] + choloyl-CoA(4-) [peroxisome]
   Evidence: PMID 18619829

125. Free diffusion (r1429)
   Glycerol 3-phosphate [cytosol] ⇌ Glycerol 3-phosphate [peroxisome]
   Evidence: PMID 17045662

126. Glycerol phopshate exit into cytosol (GLY3Pt)
   Glycerol 3-phosphate [peroxisome] → Glycerol 3-phosphate [cytosol]
   Note: for regeneration of nad in peroxisomes, for providing nad to the beta oxidation

Genes: SCP2, ABCD1, SLC25A20, CROT, ABCD2, ABCD3